One subsystem of Path2Models BMID000000142049, a genome-scale metabolic model of Streptococcus equi subsp. zooepidemicus (strain MGCS10565): 2 reactions and 2 genes.
The model assigns no subsystems; reactions are grouped by the KEGG pathway of their KEGG reaction, so a group may be only a fragment of its pathway. Arrows are two-way because the pipeline did not curate directions.

1. acetaldehyde:NAD+ oxidoreductase (CoA-acetylating), EC 1.2.1.10
   H(+) + NADH(2-) + acetyl-CoA(4-) <-> CoA + acetaldehyde + NAD(+)  (intracellular)
   Genes: Sez_0043
   KEGG R00228

2. 2-Hydroxy-5-methyl-cis,cis-muconate 2-Oxo-5-methyl-cis-muconate isomerase, EC 5.3.2.-
   2-Hydroxy-5-methyl-cis,cis-muconate <-> 5-methyl-2-oxo-3-hexene-1,6-dioate  (intracellular)
   Genes: Sez_1033
   KEGG R05389

Subsystem: Xylene degradation